Chlorocyclohexane and chlorobenzene degradation - Burkholderia cenocepacia J2315
KEGG pathway bcj00361
Organism: Burkholderia cenocepacia J2315 (Prokaryotes > Bacteria > Betaproteobacteria > Burkholderia)
Genes are placed on KEGG's reference pathway by orthology. The organism may not use every step.
Class: Metabolism > Xenobiotics biodegradation and metabolism

[Reactions]
2-Chloromaleylacetate => 2-Maleylacetate. 2-Chloromaleylacetate + NADH <=> 2-Maleylacetate + NAD+ + Cl- (R05355, EC 1.3.1.32). Catalysed by maleylacetate reductase: tftE (BCAL1340), macA (BCAM0470).
Benzene-1,2,4-triol => 2-Maleylacetate. Benzene-1,2,4-triol + Oxygen <=> 2-Maleylacetate (R03891, EC 1.13.11.37). Catalysed by hydroxyquinol 1,2-dioxygenase: BCAL1342.
2,5-Dichloro-carboxymethylenebut-2-en-4-olide => 2,5-Dichloro-4-oxohex-2-enedioate. 2,5-Dichloro-carboxymethylenebut-2-en-4-olide + H2O <=> 2,5-Dichloro-4-oxohex-2-enedioate (R06835, EC 3.1.1.45). Catalysed by carboxymethylenebutenolidase: BCAM0906.
2,5-Dichloro-4-oxohex-2-enedioate => 2-Chloro-3-oxoadipate. 2,5-Dichloro-4-oxohex-2-enedioate + 2 NADH + 2 H+ <=> 2-Chloro-3-oxoadipate + Hydrochloric acid + 2 NAD+ (R06848, EC 1.3.1.32). Catalysed by maleylacetate reductase: tftE, macA.
Chloroacetic acid => Glycolate. Chloroacetic acid + H2O <=> Glycolate + Hydrochloric acid (R05287, EC 3.8.1.2, 3.8.1.3). Catalysed by 2-haloacid dehalogenase: BCAL2121, BCAM1155, BCAS0386; haloacetate dehalogenase: BCAL0627, BCAL2528, BCAL2541, BCAS0570.
cis-2-Chloro-4-carboxymethylenebut-2-en-1,4-olide => 2-Chloromaleylacetate. cis-2-Chloro-4-carboxymethylenebut-2-en-1,4-olide + H2O <=> 2-Chloromaleylacetate (R05511, EC 3.1.1.45). Catalysed by carboxymethylenebutenolidase: BCAM0906.
trans-4-Carboxymethylenebut-2-en-4-olide => 2-Maleylacetate. trans-4-Carboxymethylenebut-2-en-4-olide + H2O <=> 2-Maleylacetate (R06838, EC 3.1.1.45). Catalysed by carboxymethylenebutenolidase: BCAM0906.
4-Chlorocatechol => 3-Chloro-cis,cis-muconate. 4-Chlorocatechol + Oxygen <=> 3-Chloro-cis,cis-muconate (R04258, EC 1.13.11.1). Catalysed by catechol 1,2-dioxygenase: catA1 (BCAM0804), catA2 (BCAS0497).
cis-4-Carboxymethylenebut-2-en-4-olide => 2-Maleylacetate. cis-4-Carboxymethylenebut-2-en-4-olide + H2O <=> 2-Maleylacetate (R03893, EC 3.1.1.45). Catalysed by carboxymethylenebutenolidase: BCAM0906.
3-Chloro-cis,cis-muconate => Protoanemonin. 3-Chloro-cis,cis-muconate <=> Protoanemonin + Hydrochloric acid + CO2 (R05390, EC 5.5.1.1). Catalysed by muconate cycloisomerase: catB1 (BCAM0805), catB2 (BCAS0498).
Protoanemonin => cis-Acetylacrylate. Protoanemonin + H2O <=> cis-Acetylacrylate (R05510, EC 3.1.1.45). Catalysed by carboxymethylenebutenolidase: BCAM0906.
Tetrachlorocatechol => Tetrachloro-cis,cis-muconate. Tetrachlorocatechol + Oxygen <=> Tetrachloro-cis,cis-muconate (R09134, EC 1.13.11.1). Catalysed by catechol 1,2-dioxygenase: catA1, catA2.
2,3,5-Trichlorodienelactone => 2,3,5-Trichloromaleylacetate. 2,3,5-Trichlorodienelactone + H2O <=> 2,3,5-Trichloromaleylacetate (R09136, EC 3.1.1.45). Catalysed by carboxymethylenebutenolidase: BCAM0906.
2,3,5-Trichloromaleylacetate => 2,4-Dichloro-3-oxoadipate. 2,3,5-Trichloromaleylacetate + 2 NADH + 2 H+ <=> 2,4-Dichloro-3-oxoadipate + 2 NAD+ + Hydrochloric acid (R09137, EC 1.3.1.32). Catalysed by maleylacetate reductase: tftE, macA.
2,3,5-Trichloromaleylacetate => 2,4-Dichloro-3-oxoadipate. 2,3,5-Trichloromaleylacetate + 2 NADPH + 2 H+ <=> 2,4-Dichloro-3-oxoadipate + 2 NADP+ + Hydrochloric acid (R09138, EC 1.3.1.32). Catalysed by maleylacetate reductase: tftE, macA.
